filtered-Reactions.tbl (DriesClose/Validation-PaRMMoSaHN): glycolysis III (from glucose)
Organism: an organism or community that the file does not name
42 reactions and 13 genes.

1. ATP:D-glucose 6-phosphotransferase (rxn00216_c0), EC 2.7.1.1, 2.7.1.2
   D-Glucose + ATP -> H+ + ADP + D-glucose-6-phosphate  (cytosol)
   Genes: MAHDIM_11645
   KEGG R00299; MetaNetX MNXR100612

2. D-glucose-6-phosphate aldose-ketose-isomerase (rxn00558_c0), EC 5.3.1.9
   D-glucose-6-phosphate <-> D-fructose-6-phosphate  (cytosol)
   Genes: MAHDIM_12300
   KEGG R00771; MetaNetX MNXR106678

3. ATP:D-fructose-6-phosphate 1-phosphotransferase (rxn00545_c0), EC 2.7.1.11
   ATP + D-fructose-6-phosphate -> H+ + ADP + D-fructose-1,6-bisphosphate  (cytosol)
   Genes: MAHDIM_07590
   KEGG R00756; MetaNetX MNXR106666

4. D-fructose-1,6-bisphosphate D-glyceraldehyde-3-phosphate-lyase (glycerone-phosphate-forming) (rxn00786_c0), EC 4.1.2.13, 4.1.2.7
   D-fructose-1,6-bisphosphate <-> Glycerone-phosphate + Glyceraldehyde3-phosphate  (cytosol)
   Genes: MAHDIM_11065
   KEGG R01068; MetaNetX MNXR99459

5. D-glyceraldehyde-3-phosphate aldose-ketose-isomerase (rxn00747_c0), EC 5.3.1.1
   Glyceraldehyde3-phosphate <-> Glycerone-phosphate  (cytosol)
   Genes: MAHDIM_06465
   KEGG R01015; MetaNetX MNXR104918

6. Sedoheptulose 1,7-bisphosphate D-glyceraldehyde-3-phosphate-lyase (rxn01334_c0), EC 4.1.2.13, 4.1.2.7
   Sedoheptulose 1,7-bisphosphate <-> Glycerone-phosphate + D-Erythrose4-phosphate  (cytosol)
   Genes: MAHDIM_11065
   KEGG R01829; MetaNetX MNXR99461

7. D-Fructose 1-phosphate D-glyceraldehyde-3-phosphate-lyase (rxn01870_c0), EC 4.1.2.13, 4.1.2.7
   D-fructose-1-phosphate <-> Glycerone-phosphate + D-Glyceraldehyde  (cytosol)
   Genes: MAHDIM_11065
   KEGG R02568; MetaNetX MNXR99460

8. beta-D-fructose-1,6-bisphosphate D-glyceraldehyde-3-phosphate-lyase (glycerone-phosphate-forming) (rxn15116_c0), EC 4.1.2.13, 4.1.2.7
   1,6-di-O-phosphonato-beta-D-fructofuranose <-> Glycerone-phosphate + Glyceraldehyde3-phosphate  (cytosol)
   Genes: MAHDIM_11065

9. D-Glyceraldehyde-3-phosphate:NAD+ oxidoreductase(phosphorylating) (rxn00781_c0), EC 1.2.1.12
   Phosphate + NAD + Glyceraldehyde3-phosphate <-> H+ + NADH + 1,3-Bisphospho-D-glycerate  (cytosol)
   Genes: MAHDIM_03160 or MAHDIM_12715
   KEGG R01061; MetaNetX MNXR100040

10. ATP:3-phospho-D-glycerate 1-phosphotransferase (rxn01100_c0), EC 2.7.2.3
   ATP + 3-Phosphoglycerate <-> ADP + 1,3-Bisphospho-D-glycerate  (cytosol)
   Genes: MAHDIM_01840
   KEGG R01512; MetaNetX MNXR102538

11. CTP:D-fructose-6-phosphate 1-phosphotransferase (rxn00554_c0), EC 2.7.1.11
   CTP + D-fructose-6-phosphate -> H+ + CDP + D-fructose-1,6-bisphosphate  (cytosol)
   Genes: MAHDIM_07590
   KEGG R00767; MetaNetX MNXR106674

12. CTP:pyruvate 2-O-phosphotransferase (rxn00411_c0), EC 2.7.1.40
   H+ + Phosphoenolpyruvate + CDP -> Pyruvate + CTP  (cytosol)
   Genes: MAHDIM_07585
   KEGG R00572; MetaNetX MNXR103373

13. CTP:Sedoheptulose 7-phosphate 1-phosphotransferase (rxn01346_c0), EC 2.7.1.11
   CTP + Sedoheptulose7-phosphate -> H+ + CDP + Sedoheptulose 1,7-bisphosphate  (cytosol)
   Genes: MAHDIM_07590

14. CTP:D-Tagatose 6-phosphate 1-phosphotransferase (rxn02315_c0), EC 2.7.1.11
   CTP + D-Tagatose 6-phosphate -> H+ + CDP + D-Tagatose 1,6-biphosphate  (cytosol)
   Genes: MAHDIM_07590
   KEGG R03237; MetaNetX MNXR108039

15. CTP:D-fructose-6-phosphate 1-phosphotransferase (rxn15063_c0), EC 2.7.1.11
   CTP + 6-O-phosphonato-beta-D-fructofuranose -> H+ + CDP + 1,6-di-O-phosphonato-beta-D-fructofuranose  (cytosol)
   Genes: MAHDIM_07590

16. UTP:D-fructose-6-phosphate 1-phosphotransferase (rxn00556_c0), EC 2.7.1.11
   UTP + D-fructose-6-phosphate -> H+ + UDP + D-fructose-1,6-bisphosphate  (cytosol)
   Genes: MAHDIM_07590
   KEGG R00769; MetaNetX MNXR106676

17. ITP:D-fructose-6-phosphate 1-phosphotransferase (rxn00557_c0), EC 2.7.1.11
   ITP + D-fructose-6-phosphate -> H+ + IDP + D-fructose-1,6-bisphosphate  (cytosol)
   Genes: MAHDIM_07590
   KEGG R00770; MetaNetX MNXR106677

18. ITP:pyruvate 2-O-phosphotransferase (rxn00517_c0), EC 2.7.1.40
   H+ + Phosphoenolpyruvate + IDP -> Pyruvate + ITP  (cytosol)
   Genes: MAHDIM_07585
   KEGG R00724; MetaNetX MNXR103374

19. ITP:Sedoheptulose 7-phosphate 1-phosphotransferase (rxn01348_c0), EC 2.7.1.11
   ITP + Sedoheptulose7-phosphate -> H+ + IDP + Sedoheptulose 1,7-bisphosphate  (cytosol)
   Genes: MAHDIM_07590

20. ITP:D-Tagatose 6-phosphate 1-phosphotransferase (rxn02317_c0), EC 2.7.1.11
   ITP + D-Tagatose 6-phosphate -> H+ + IDP + D-Tagatose 1,6-biphosphate  (cytosol)
   Genes: MAHDIM_07590
   KEGG R03239; MetaNetX MNXR108041

21. ITP:D-fructose-6-phosphate 1-phosphotransferase (rxn15066_c0), EC 2.7.1.11
   ITP + 6-O-phosphonato-beta-D-fructofuranose -> H+ + IDP + 1,6-di-O-phosphonato-beta-D-fructofuranose  (cytosol)
   Genes: MAHDIM_07590

22. beta-D-Glucose 6-phosphate ketol-isomerase (rxn02380_c0), EC 5.3.1.9
   beta-D-Glucose 6-phosphate <-> D-fructose-6-phosphate  (cytosol)
   Genes: MAHDIM_12300

23. alpha-D-Glucose 6-phosphate ketol-isomerase (rxn01977_c0), EC 5.3.1.9
   D-glucose-6-phosphate <-> beta-D-Glucose 6-phosphate  (cytosol)
   Genes: MAHDIM_12300

24. 2-phospho-D-glycerate hydro-lyase (phosphoenolpyruvate-forming) (rxn00459_c0), EC 4.2.1.11
   2-Phospho-D-glycerate <-> H2O + Phosphoenolpyruvate  (cytosol)
   Genes: MAHDIM_02005 or MAHDIM_03710
   KEGG R00658; MetaNetX MNXR97932

25. ATP:pyruvate 2-O-phosphotransferase (rxn00148_c0), EC 2.7.1.40
   H+ + ADP + Phosphoenolpyruvate -> Pyruvate + ATP  (cytosol)
   Genes: MAHDIM_07585
   KEGG R00200; MetaNetX MNXR103371

26. GTP:pyruvate 2-O-phosphotransferase (rxn00304_c0), EC 2.7.1.40
   H+ + Phosphoenolpyruvate + GDP -> Pyruvate + GTP  (cytosol)
   Genes: MAHDIM_07585
   KEGG R00430; MetaNetX MNXR100460

27. UTP:pyruvate 2-O-phosphotransferase (rxn00460_c0), EC 2.7.1.40
   H+ + UDP + Phosphoenolpyruvate -> Pyruvate + UTP  (cytosol)
   Genes: MAHDIM_07585
   KEGG R00659; MetaNetX MNXR103372

28. UTP:Sedoheptulose 7-phosphate 1-phosphotransferase (rxn01347_c0), EC 2.7.1.11
   UTP + Sedoheptulose7-phosphate -> H+ + UDP + Sedoheptulose 1,7-bisphosphate  (cytosol)
   Genes: MAHDIM_07590

29. UTP:D-Tagatose 6-phosphate 1-phosphotransferase (rxn02316_c0), EC 2.7.1.11
   UTP + D-Tagatose 6-phosphate -> H+ + UDP + D-Tagatose 1,6-biphosphate  (cytosol)
   Genes: MAHDIM_07590
   KEGG R03238; MetaNetX MNXR108040

30. UTP:D-fructose-6-phosphate 1-phosphotransferase (rxn15065_c0), EC 2.7.1.11
   UTP + 6-O-phosphonato-beta-D-fructofuranose -> H+ + UDP + 1,6-di-O-phosphonato-beta-D-fructofuranose  (cytosol)
   Genes: MAHDIM_07590

31. dATP:pyruvate 2-O-phosphotransferase (rxn00840_c0), EC 2.7.1.40
   H+ + Phosphoenolpyruvate + dADP -> Pyruvate + dATP  (cytosol)
   Genes: MAHDIM_07585
   KEGG R01138; MetaNetX MNXR97145

32. dGTP:pyruvate 2-O-phosphotransferase (rxn01354_c0), EC 2.7.1.40
   H+ + Phosphoenolpyruvate + dGDP -> Pyruvate + dGTP  (cytosol)
   Genes: MAHDIM_07585
   KEGG R01858; MetaNetX MNXR95613

33. NTP:pyruvate O2-phosphotransferase (rxn01667_c0), EC 2.7.1.40
   H+ + Phosphoenolpyruvate + NDP -> Pyruvate + NTP  (cytosol)
   Genes: MAHDIM_07585
   KEGG R02320; MetaNetX MNXR107441

34. 2,3-bisphospho-D-glycerate 2-phosphohydrolase (rxn01104_c0), EC 5.4.2.11, 3.1.3.13
   H2O + DPG -> Phosphate + 2 H+ + 3-Phosphoglycerate  (cytosol)
   Genes: MAHDIM_02330

35. 2-Phospho-D-glycerate 2,3-phosphomutase (rxn01106_c0), EC 5.4.2.11, 3.1.3.13
   2-Phospho-D-glycerate <-> 3-Phosphoglycerate  (cytosol)
   Genes: MAHDIM_02330
   KEGG R01518; MetaNetX MNXR102547

36. ATP:beta-D-glucose 6-phosphotransferase (rxn01169_c0), EC 2.7.1.1, 2.7.1.2
   beta-D-Glucose + ATP -> H+ + ADP + beta-D-Glucose 6-phosphate  (cytosol)
   Genes: MAHDIM_11645
   KEGG R01600; MetaNetX MNXR107081

37. ATP:Sedoheptulose 7-phosphate 1-phosphotransferase (rxn01343_c0), EC 2.7.1.11
   ATP + Sedoheptulose7-phosphate -> H+ + ADP + Sedoheptulose 1,7-bisphosphate  (cytosol)
   Genes: MAHDIM_07590
   KEGG R01843; MetaNetX MNXR102510

38. ATP:D-tagatose-6-phosphate 1-phosphotransferase (rxn02314_c0), EC 2.7.1.11
   ATP + D-Tagatose 6-phosphate -> H+ + ADP + D-Tagatose 1,6-biphosphate  (cytosol)
   Genes: MAHDIM_05885 or MAHDIM_07590
   KEGG R03236; MetaNetX MNXR102509

39. 3-Phospho-D-erythronate hydro-lyase (rxn02936_c0), EC 4.2.1.11
   3-Phospho-D-erythronate <-> H2O + Phosphoenol-4-deoxy-3-tetrulosonate  (cytosol)
   Genes: MAHDIM_02005 or MAHDIM_03710
   KEGG R04206; MetaNetX MNXR108733

40. ATP:alpha-D-glucose 6-phosphotransferase (rxn15249_c0), EC 2.7.1.1, 2.7.1.2
   ATP + ALPHA-D-GLUCOSE -> H+ + ADP + 6-O-phosphonato-alpha-D-glucopyranose  (cytosol)
   Genes: MAHDIM_11645

41. alpha-D-Glucose 6-phosphate ketol-isomerase (rxn15364_c0), EC 5.3.1.9
   6-O-phosphonato-alpha-D-glucopyranose <-> 6-O-phosphonato-beta-D-fructofuranose  (cytosol)
   Genes: MAHDIM_12300

42. ATP:D-fructose-6-phosphate 1-phosphotransferase (rxn15493_c0), EC 2.7.1.11
   ATP + 6-O-phosphonato-beta-D-fructofuranose -> H+ + ADP + 1,6-di-O-phosphonato-beta-D-fructofuranose  (cytosol)
   Genes: MAHDIM_07590

Genes: MAHDIM_07585, MAHDIM_11645, MAHDIM_02005, MAHDIM_03710, MAHDIM_07590, MAHDIM_12300, MAHDIM_06465, MAHDIM_03160, MAHDIM_12715, MAHDIM_11065, MAHDIM_01840, MAHDIM_02330, MAHDIM_05885